One subsystem of 2872_or_mb1_mdr_rdr_dp_mb2_lib_bz_fix (JorgeAEP/JorgeEspejel_MasterThesis), a genome-scale metabolic model of an organism or community that the file does not name: 53 reactions and 27 genes.
The model file names no subsystems; reactions are grouped by the subsystem or pathway that their identifiers have in BiGG, VMH, KEGG or MetaCyc, so a group may be only a fragment of its pathway.

1. Acyl-CoA dehydrogenase (octanoyl-CoA), EC 1.3.3.6, 1.3.8.7, 1.3.8.8, 1.3.99.-, 1.3.99.3
   FAD + Octanoyl-CoA (n-C8:0CoA) <-> FADH2 + Trans-Oct-2-enoyl-CoA  (cytosol)
   Genes: JOKHFD_00324 or JOKHFD_01944 or JOKHFD_01955 or JOKHFD_01992

2. 3-hydroxyacyl-CoA dehydratase (3-hydroxyoctanoyl-CoA), EC 4.2.1.17, 4.2.1.74
   (S)-3-Hydroxyoctanoyl-CoA <-> H2O + Trans-Oct-2-enoyl-CoA  (cytosol)
   Genes: JOKHFD_00515 or JOKHFD_00680 or JOKHFD_00781 or JOKHFD_01990 or JOKHFD_03718 or JOKHFD_04254

3. Acyl-CoA dehydrogenase (dodecanoyl-CoA), EC 1.3.3.6, 1.3.8.7, 1.3.8.8, 1.3.99.-, 1.3.99.3
   Dodecanoyl-CoA (n-C12:0CoA) + FAD <-> Trans-Dodec-2-enoyl-CoA + FADH2  (cytosol)
   Genes: JOKHFD_00324 or JOKHFD_00465 or JOKHFD_01944 or JOKHFD_01955 or JOKHFD_01992

4. 3-hydroxyacyl-CoA dehydratase (3-hydroxydodecanoyl-CoA), EC 4.2.1.17, 4.2.1.74
   (S)-3-Hydroxydodecanoyl-CoA <-> Trans-Dodec-2-enoyl-CoA + H2O  (cytosol)
   Genes: JOKHFD_00515 or JOKHFD_00680 or JOKHFD_00781 or JOKHFD_01990 or JOKHFD_03718 or JOKHFD_04254

5. Acyl-CoA dehydrogenase (tetradecanoyl-CoA), EC 1.3.3.6, 1.3.8.7, 1.3.8.8, 1.3.8.9, 1.3.99.-, 1.3.99.3
   FAD + Tetradecanoyl-CoA (n-C14:0CoA) <-> FADH2 + Trans-Tetradec-2-enoyl-CoA  (cytosol)
   Genes: JOKHFD_00324 or JOKHFD_00465 or JOKHFD_01944 or JOKHFD_01955 or JOKHFD_01992

6. 3-cis-2-trans-enoyl-CoA isomerase, EC 5.3.3.8
   Tetradecenoyl-CoA (n-C14:1CoA) <-> Trans-Tetradec-2-enoyl-CoA  (cytosol)
   Genes: JOKHFD_00515 or JOKHFD_00680 or JOKHFD_00781 or JOKHFD_01990 or JOKHFD_04254

7. 3-hydroxyacyl-CoA dehydratase (3-hydroxytetradecanoyl-CoA), EC 4.2.1.17, 4.2.1.74
   (S)-3-Hydroxytetradecanoyl-CoA <-> H2O + Trans-Tetradec-2-enoyl-CoA  (cytosol)
   Genes: JOKHFD_00515 or JOKHFD_00680 or JOKHFD_00781 or JOKHFD_01990 or JOKHFD_03718 or JOKHFD_04254

8. Acyl-CoA dehydrogenase (octadecanoyl-CoA)
   FAD + Stearoyl-CoA (n-C18:0CoA) <-> FADH2 + Trans-Octadec-2-enoyl-CoA  (cytosol)
   Genes: JOKHFD_00324 or JOKHFD_01944 or JOKHFD_01992

9. 3-cis-2-trans-enoyl-CoA isomerase, EC 5.3.3.8
   Octadecenoyl-CoA (n-C18:1CoA) <-> Trans-Octadec-2-enoyl-CoA  (cytosol)
   Genes: JOKHFD_00515 or JOKHFD_00680 or JOKHFD_00781 or JOKHFD_01990 or JOKHFD_04254

10. 3-hydroxyacyl-CoA dehydratase (3-hydroxyoctadecanoyl-CoA), EC 4.2.1.134, 4.2.1.17
   (S)-3-Hydroxyoctadecanoyl-CoA <-> H2O + Trans-Octadec-2-enoyl-CoA  (cytosol)
   Genes: JOKHFD_00515 or JOKHFD_00680 or JOKHFD_00781 or JOKHFD_01990 or JOKHFD_03718 or JOKHFD_04254

11. 3-cis-2-trans-enoyl-CoA isomerase, EC 5.3.3.8
   Hexadecenoyl-CoA (n-C16:1CoA) <-> Trans-Hexadec-2-enoyl-CoA  (cytosol)
   Genes: JOKHFD_00515 or JOKHFD_00680 or JOKHFD_00781 or JOKHFD_01990 or JOKHFD_04254

12. Acyl-CoA dehydrogenase (hexadecanoyl-CoA), EC 1.3.3.6, 1.3.8.7, 1.3.8.8, 1.3.8.9, 1.3.99.-, 1.3.99.3
   FAD + Palmitoyl-CoA (n-C16:0CoA) <-> FADH2 + Trans-Hexadec-2-enoyl-CoA  (cytosol)
   Genes: JOKHFD_00324 or JOKHFD_01944 or JOKHFD_01992

13. 3-hydroxyacyl-CoA dehydratase (3-hydroxyhexadecanoyl-CoA), EC 4.2.1.17, 4.2.1.74
   (S)-3-Hydroxyhexadecanoyl-CoA <-> H2O + Trans-Hexadec-2-enoyl-CoA  (cytosol)
   Genes: JOKHFD_00515 or JOKHFD_00680 or JOKHFD_00781 or JOKHFD_01990 or JOKHFD_03718 or JOKHFD_04254

14. 3-ketoacyl-CoA thiolase
   3-Oxododecanoyl-CoA + CoA -> Acetyl-CoA + Decanoyl-CoA (n-C10:0CoA)  (cytosol)
   Genes: JOKHFD_04255

15. Acetyl-CoA C-acetyltransferase, EC 2.3.1.9
   2 Acetyl-CoA <-> Acetoacetyl-CoA + CoA  (cytosol)
   Genes: JOKHFD_00521 or JOKHFD_01597 or JOKHFD_02002 or JOKHFD_02824 or JOKHFD_03290 or JOKHFD_04255

16. 3-hydroxyacyl-CoA dehydrogenase (acetoacetyl-CoA), EC 1.1.1.35
   Acetoacetyl-CoA + H+ + NADH <-> (S)-3-Hydroxybutanoyl-CoA + NAD+  (cytosol)
   Genes: JOKHFD_02003 or JOKHFD_02561 or JOKHFD_03274 or JOKHFD_04254

17. 3-hydroxyacyl-CoA dehydratase (3-hydroxybutanoyl-CoA), EC 4.2.1.150, 4.2.1.17, 4.2.1.55
   (S)-3-Hydroxybutanoyl-CoA <-> Crotonoyl-CoA + H2O  (cytosol)
   Genes: JOKHFD_00515 or JOKHFD_00680 or JOKHFD_00781 or JOKHFD_01990 or JOKHFD_03718 or JOKHFD_04254

18. Acyl-CoA dehydrogenase (butanoyl-CoA)
   Crotonoyl-CoA + FADH2 -> Butanoyl-CoA + FAD  (cytosol)
   Genes: JOKHFD_00992

19. Acetyl-CoA C-acyltransferase (butanoyl-CoA) (r), EC 2.3.1.16, 2.3.1.9
   Acetyl-CoA + Butanoyl-CoA <-> 3-Oxohexanoyl-CoA + CoA  (cytosol)
   Genes: JOKHFD_01597 or JOKHFD_04255

20. 3-ketoacyl-CoA thiolase
   3-Oxohexanoyl-CoA + CoA -> Acetyl-CoA + Butanoyl-CoA  (cytosol)
   Genes: JOKHFD_04255

21. Acetyl-CoA C-acyltransferase (hexanoyl-CoA) (r), EC 2.3.1.9
   Acetyl-CoA + Hexanoyl-CoA (n-C6:0CoA) <-> 3-Oxooctanoyl-CoA + CoA  (cytosol)
   Genes: JOKHFD_01597 or JOKHFD_04255

22. 3-ketoacyl-CoA thiolase
   3-Oxooctanoyl-CoA + CoA -> Acetyl-CoA + Hexanoyl-CoA (n-C6:0CoA)  (cytosol)
   Genes: JOKHFD_04255

23. Acetyl-CoA C-acyltransferase (octanoyl-CoA) (r), EC 2.3.1.16, 2.3.1.9
   Acetyl-CoA + Octanoyl-CoA (n-C8:0CoA) <-> 3-Oxodecanoyl-CoA + CoA  (cytosol)
   Genes: JOKHFD_01597 or JOKHFD_04255

24. 3-hydroxyacyl-CoA dehydrogenase (3-oxodecanoyl-CoA), EC 1.1.1.211, 1.1.1.35
   3-Oxodecanoyl-CoA + H+ + NADH <-> (S)-3-Hydroxydecanoyl-CoA + NAD+  (cytosol)
   Genes: JOKHFD_02003 or JOKHFD_03274 or JOKHFD_04254

25. 3-hydroxyacyl-CoA dehydratase (3-hydroxydecanoyl-CoA), EC 4.2.1.17, 4.2.1.74
   (S)-3-Hydroxydecanoyl-CoA <-> Trans-Dec-2-enoyl-CoA + H2O  (cytosol)
   Genes: JOKHFD_00515 or JOKHFD_00680 or JOKHFD_00781 or JOKHFD_01990 or JOKHFD_03718 or JOKHFD_04254

26. Acyl-CoA dehydrogenase (decanoyl-CoA), EC 1.3.99.3
   Decanoyl-CoA (n-C10:0CoA) + FAD <-> Trans-Dec-2-enoyl-CoA + FADH2  (cytosol)
   Genes: JOKHFD_00324 or JOKHFD_00465 or JOKHFD_01944 or JOKHFD_01955 or JOKHFD_01992

27. 3-hydroxyacyl-CoA dehydrogenase (3-oxodecanoyl-CoA), EC 1.1.1.211, 1.1.1.35
   (S)-3-Hydroxydecanoyl-CoA + NAD+ -> 3-Oxodecanoyl-CoA + H+ + NADH  (cytosol)
   Genes: JOKHFD_02561 or JOKHFD_04254

28. Acetyl-CoA C-acyltransferase (decanoyl-CoA) (r), EC 2.3.1.9
   Acetyl-CoA + Decanoyl-CoA (n-C10:0CoA) <-> 3-Oxododecanoyl-CoA + CoA  (cytosol)
   Genes: JOKHFD_01597 or JOKHFD_04255

29. 3-hydroxyacyl-CoA dehydrogenase (3-oxododecanoyl-CoA), EC 1.1.1.211, 1.1.1.35
   3-Oxododecanoyl-CoA + H+ + NADH <-> (S)-3-Hydroxydodecanoyl-CoA + NAD+  (cytosol)
   Genes: JOKHFD_02003 or JOKHFD_03274 or JOKHFD_04254

30. 3-hydroxyacyl-CoA dehydrogenase (3-oxododecanoyl-CoA), EC 1.1.1.211, 1.1.1.35
   (S)-3-Hydroxydodecanoyl-CoA + NAD+ -> 3-Oxododecanoyl-CoA + H+ + NADH  (cytosol)
   Genes: JOKHFD_02561 or JOKHFD_04254

31. Acetyl-CoA C-acyltransferase (dodecanoyl-CoA) (r), EC 2.3.1.16, 2.3.1.9
   Acetyl-CoA + Dodecanoyl-CoA (n-C12:0CoA) <-> 3-Oxotetradecanoyl-CoA + CoA  (cytosol)
   Genes: JOKHFD_01597 or JOKHFD_04255

32. 3-hydroxyacyl-CoA dehydrogenase (3-oxotetradecanoyl-CoA), EC 1.1.1.211, 1.1.1.35
   3-Oxotetradecanoyl-CoA + H+ + NADH <-> (S)-3-Hydroxytetradecanoyl-CoA + NAD+  (cytosol)
   Genes: JOKHFD_02003 or JOKHFD_03274 or JOKHFD_04254

33. 3-hydroxyacyl-CoA dehydrogenase (3-oxotetradecanoyl-CoA), EC 1.1.1.211, 1.1.1.35
   (S)-3-Hydroxytetradecanoyl-CoA + NAD+ -> 3-Oxotetradecanoyl-CoA + H+ + NADH  (cytosol)
   Genes: JOKHFD_02561 or JOKHFD_04254

34. Acetyl-CoA C-acyltransferase (tetradecanoyl-CoA) (r), EC 2.3.1.155, 2.3.1.16, 2.3.1.9
   Acetyl-CoA + Tetradecanoyl-CoA (n-C14:0CoA) <-> 3-Oxohexadecanoyl-CoA + CoA  (cytosol)
   Genes: JOKHFD_01597 or JOKHFD_04255

35. 3-hydroxyacyl-CoA dehydrogenase (3-oxohexadecanoyl-CoA), EC 1.1.1.211, 1.1.1.35
   3-Oxohexadecanoyl-CoA + H+ + NADH <-> (S)-3-Hydroxyhexadecanoyl-CoA + NAD+  (cytosol)
   Genes: JOKHFD_02003 or JOKHFD_03274 or JOKHFD_04254

36. 3-hydroxyacyl-CoA dehydrogenase (3-oxohexadecanoyl-CoA), EC 1.1.1.211, 1.1.1.35
   (S)-3-Hydroxyhexadecanoyl-CoA + NAD+ -> 3-Oxohexadecanoyl-CoA + H+ + NADH  (cytosol)
   Genes: JOKHFD_02561 or JOKHFD_04254

37. Acetyl-CoA acyltransferase (hexadecanoyl-CoA), (r)
   3-Oxooctadecanoyl-CoA + CoA <-> Acetyl-CoA + Palmitoyl-CoA (n-C16:0CoA)  (cytosol)
   Genes: JOKHFD_01597 or JOKHFD_04255

38. Acetyl-CoA carboxylase, EC 6.4.1.2
   Acetyl-CoA + ATP + Bicarbonate -> ADP + H+ + Malonyl CoA + Phosphate  (cytosol)
   Genes: JOKHFD_00014 or JOKHFD_01576 or (JOKHFD_00812 and JOKHFD_03457)

39. Acetyl-CoA:oxalate CoA-transferase
   Acetyl-CoA + Oxalate <-> Acetate + Oxalyl-CoA  (cytosol)
   Genes: JOKHFD_01989

40. Acetyl-CoA C-acyltransferase (3-oxovaleryl-CoA)
   Acetyl-CoA + Propanoyl-CoA <-> 3-Ocopentanoyl-CoA + CoA  (cytosol)
   Genes: JOKHFD_01597

41. 3-hydroxyacyl-CoA dehydrogenase (3-hydroxyacyl-CoA dehydrogenase (3-oxovaleryl-CoA))
   3-Ocopentanoyl-CoA + H+ + NADH <-> 3-Hydroxypentoyl-CoA + NAD+  (cytosol)
   Genes: JOKHFD_02003 or JOKHFD_02561 or JOKHFD_03274 or JOKHFD_04254

42. 3-hydroxyacyl-CoA dehydratase (3-hydroxypentanoyl-CoA)
   3-Hydroxypentoyl-CoA <-> H2O + Pent-2-enoyl-CoA  (cytosol)
   Genes: JOKHFD_00515 or JOKHFD_00680 or JOKHFD_00781 or JOKHFD_01990 or JOKHFD_03718 or JOKHFD_04254

43. Acyl-CoA dehydrogenase (hexanoyl-CoA), EC 1.3.99.3
   FAD + Hexanoyl-CoA (n-C6:0CoA) <-> FADH2 + Trans-Hex-2-enoyl-CoA  (cytosol)
   Genes: JOKHFD_00324 or JOKHFD_01944 or JOKHFD_01955 or JOKHFD_01992 or JOKHFD_02946

44. 3-hydroxyacyl-CoA dehydratase (3-hydroxyhexanoyl-CoA), EC 4.2.1.17, 4.2.1.74
   (S)-3-Hydroxyhexanoyl-CoA <-> H2O + Trans-Hex-2-enoyl-CoA  (cytosol)
   Genes: JOKHFD_00515 or JOKHFD_00680 or JOKHFD_00781 or JOKHFD_01990 or JOKHFD_03718 or JOKHFD_04254

45. 3-hydroxyacyl-CoA dehydrogenase (3-oxooctanoyl-CoA), EC 1.1.1.211, 1.1.1.35
   3-Oxooctanoyl-CoA + H+ + NADH <-> (S)-3-Hydroxyoctanoyl-CoA + NAD+  (cytosol)
   Genes: JOKHFD_02003 or JOKHFD_03274 or JOKHFD_04254

46. 3-hydroxyacyl-CoA dehydrogenase (3-oxooctanoyl-CoA), EC 1.1.1.211, 1.1.1.35
   (S)-3-Hydroxyoctanoyl-CoA + NAD+ -> 3-Oxooctanoyl-CoA + H+ + NADH  (cytosol)
   Genes: JOKHFD_02561 or JOKHFD_04254

47. Acyl-CoA dehydrogenase (butanoyl-CoA), EC 1.3.3.6, 1.3.8.1, 1.3.8.7, 1.3.99.-, 1.3.99.3
   Butanoyl-CoA + FAD -> Crotonoyl-CoA + FADH2  (cytosol)
   Genes: JOKHFD_00324 or JOKHFD_01944 or JOKHFD_01992 or JOKHFD_02946

48. 3-hydroxyacyl-CoA dehydrogenase (3-oxohexanoyl-CoA), EC 1.1.1.211, 1.1.1.35
   3-Oxohexanoyl-CoA + H+ + NADH <-> (S)-3-Hydroxyhexanoyl-CoA + NAD+  (cytosol)
   Genes: JOKHFD_02003 or JOKHFD_03274 or JOKHFD_04254

49. 3-hydroxyacyl-CoA dehydrogenase (3-oxohexanoyl-CoA), EC 1.1.1.211, 1.1.1.35
   (S)-3-Hydroxyhexanoyl-CoA + NAD+ -> 3-Oxohexanoyl-CoA + H+ + NADH  (cytosol)
   Genes: JOKHFD_02561 or JOKHFD_04254

50. 3-hydroxyacyl-CoA dehydrogenase (acetoacetyl-CoA), EC 1.1.1.35
   (S)-3-Hydroxybutanoyl-CoA + NAD+ -> Acetoacetyl-CoA + H+ + NADH  (cytosol)
   Genes: JOKHFD_02561 or JOKHFD_03274 or JOKHFD_04254

51. 3-ketoacyl-CoA thiolase, EC 2.3.1.9
   Acetoacetyl-CoA + CoA -> 2 Acetyl-CoA  (cytosol)
   Genes: JOKHFD_04255

52. 3-hydroxyacyl-CoA dehydrogenase (3-oxooctadecanoyl-CoA), peroxisomal, EC 1.1.1.35
   3-Oxooctadecanoyl-CoA + H+ + NADH <-> (S)-3-Hydroxyoctadecanoyl-CoA + NAD+  (cytosol)
   Genes: JOKHFD_02003 or JOKHFD_03274 or JOKHFD_04254

53. 3-hydroxyacyl-CoA dehydrogenase (3-oxooctadecanoyl-CoA), EC 1.1.1.35
   (S)-3-Hydroxyoctadecanoyl-CoA + NAD+ -> 3-Oxooctadecanoyl-CoA + H+ + NADH  (cytosol)
   Genes: JOKHFD_03718 or JOKHFD_04254

Subsystem: Membrane Lipid Metabolism